One subsystem of AGORA 1.03 Bacteroides faecis MAJ27, a genome-scale metabolic model of Bacteroides faecis MAJ27: 14 reactions and 14 genes.

1. 3,4-Dihydroxy-2-butanone-4-phosphate synthase, EC 4.1.99.12
   D-ribulose 5-phosphate(2-) -> 3,4-dihydroxy-2-butanone 4-phosphate + Formate + H+  (cytosol)
   Genes: 1077285.3.peg.105

2. riboflavin synthase, EC 2.5.1.78, 2.5.1.9
   4-(1-D-Ribitylamino)-5-aminouracil + 3,4-dihydroxy-2-butanone 4-phosphate -> 6,7-Dimethyl-8-(1-D-ribityl)lumazine + 2 H2O + phosphate  (cytosol)
   Genes: 1077285.3.peg.1727

3. riboflavin synthase, EC 2.5.1.9
   2 6,7-Dimethyl-8-(1-D-ribityl)lumazine -> 4-(1-D-Ribitylamino)-5-aminouracil + Riboflavin  (cytosol)

4. flavin reductase (NAD), EC 1.5.1.36, 1.5.1.41
   H+ + NADH + Riboflavin -> NAD+ + Reduced riboflavin  (cytosol)
   Genes: g.23927.CDS.4750

5. Riboflavin Kinase, EC 2.7.1.26
   ATP + Riboflavin -> ADP + FMN + H+  (cytosol)
   Genes: 1077285.3.peg.192

6. FMN Adenylyltransferase, EC 2.7.7.2
   ATP + FMN + H+ -> FAD + Diphosphate  (cytosol)
   Genes: 1077285.3.peg.192

7. Ferroxidase, EC 1.16.3.1
   4 Fe2+ + 4 H+ + O2 -> 4 Fe3+ + 2 H2O  (cytosol)
   Genes: g.23927.CDS.2710

8. GTP cyclohydrolase II
   GTP + 3 H2O -> 2,5-Diamino-6-hydroxy-4-(5-phosphoribosylamino)-pyrimidine + Formate + 2 H+ + Diphosphate  (cytosol)
   Genes: g.23927.CDS.1

9. diaminohydroxyphosphoribosylaminopyrimidine deaminase
   2,5-Diamino-6-hydroxy-4-(5-phosphoribosylamino)-pyrimidine + H2O + H+ -> 5-Amino-6-(5-phosphoribosylamino)uracil + Ammonium  (cytosol)
   Genes: (g.23927.CDS.1066 and g.23927.CDS.1066) or g.23927.CDS.2256

10. 5-amino-6-(5-phosphoribosylamino)uracil reductase, EC 1.1.1.193
   5-Amino-6-(5-phosphoribosylamino)uracil + H+ + NADPH -> 5-Amino-6-(5-phosphoribitylamino)uracil + NADP+  (cytosol)
   Genes: 1077285.3.peg.1197

11. GTP cyclohydrolase II (25drapp), EC 3.5.4.25
   GTP + 3 H2O -> 2,5-Diamino-6-(ribosylamino)-4-(3H)-pyrimidinone 5-phosphate + Formate + 2 H+ + Diphosphate  (cytosol)
   Genes: 1077285.3.peg.105

12. diaminohydroxyphosphoribosylaminopryrimidine deaminase (25drapp), EC 3.5.4.26
   2,5-Diamino-6-(ribosylamino)-4-(3H)-pyrimidinone 5-phosphate + H2O + H+ -> 5-Amino-6-(5-phosphoribosylamino)uracil + Ammonium  (cytosol)
   Genes: 1077285.3.peg.1197

13. GTP diphosphokinase, EC 2.7.6.5
   ATP + GTP -> AMP + Guanosine 3-diphosphate 5-triphosphate + H+  (cytosol)
   Genes: g.23927.CDS.3767 or g.23927.CDS.944

14. 5-Nucleotidase (dTMP), EC 3.1.3.35, 3.1.3.5, 3.1.3.89
   H2O + NMN -> phosphate + N-Ribosylnicotinamide  (cytosol)
   Genes: g.23927.CDS.2000 or g.23927.CDS.137 or g.23927.CDS.927

Genes: 1077285.3.peg.1197, 1077285.3.peg.105, g.23927.CDS.1066, g.23927.CDS.2256, g.23927.CDS.2710, g.23927.CDS.4750, 1077285.3.peg.192, g.23927.CDS.1, g.23927.CDS.3767, g.23927.CDS.944, g.23927.CDS.2000, g.23927.CDS.137, g.23927.CDS.927, 1077285.3.peg.1727

Subsystem: Vitamin B2 metabolism